One subsystem of 2014_09_30_model_FIRST_GENERAL (marichards/methanococcus), a genome-scale metabolic model of an organism or community that the file does not name: 7 reactions and 8 genes.
The model file names no subsystems; reactions are grouped by the subsystem or pathway that their identifiers have in BiGG, VMH, KEGG or MetaCyc, so a group may be only a fragment of its pathway.

reaction | equation | compartment | EC | gene rule | PMID
Succinate:CoA ligase (ADP-forming) | CoA + Succinate + ATP <-> Phosphate + ADP + Succinyl-CoA | cytosol | 6.2.1.4, 6.2.1.5 | mmp1105 and mmp0955 | -
Pyruvate:carbon-dioxide ligase (ADP-forming) | ATP + H2CO3 + Pyruvate -> H + Phosphate + Oxaloacetate + ADP | cytosol | 6.4.1.1 | mmp0340 and mmp0341 | -
(S)-malate:NAD+ oxidoreductase | H + Oxaloacetate + NADH -> L-Malate + NAD | cytosol | 1.1.1.37 | mmp0645 | -
(S)-Malate hydro-lyase | L-Malate <-> Fumarate + H2O | cytosol | 4.2.1.2 | mmp0130 or mmp1548 | -
Citrate oxaloacetate-lyase ((pro-3S)-CH2COO- -> acetyl-CoA) | H + CoA + Citrate <-> Acetyl-CoA + H2O + Oxaloacetate | cytosol | 2.3.3.1, 2.3.3.3, 4.1.3.7 | - | -
Citrate hydrolase | Citrate <-> H2O + cis-Aconitate | cytosol | 4.2.1.3, 4.2.1.4 | mmp1480 | -
Isocitrate hydrolase | H2O + cis-Aconitate <-> D-threo-Isocitrate | cytosol | 4.2.1.3 | mmp1480 | -

Subsystem: Citrate cycle (TCA cycle)